Fatty acid biosynthesis in Alistipes indistinctus
Subsystem of 626932.0 (lanl/friendlyNets), a genome-scale metabolic model of Alistipes indistinctus. It holds 32 reactions and 14 genes.
The model file names no subsystems; reactions are grouped by the subsystem or pathway that their identifiers have in BiGG, VMH, KEGG or MetaCyc, so a group may be only a fragment of its pathway.

1. (3R)-3-Hydroxybutanoyl-[acyl-carrier-protein] hydro-lyase (rxn05334_c0), EC 2.3.1.85, 2.3.1.86, 4.2.1.58
   (R)-3-Hydroxyoctanoyl-[acyl-carrier protein] ⇌ (2E)-Octenoyl-[acp] + H2O  (cytosol)
   Genes: BCG53338.1

2. Octanoyl-[acyl-carrier protein]:malonyl-CoA C-acyltransferase(decarboxylating, oxoacyl- and enoyl-reducing) (rxn05325_c0), EC 1.3.1.9, 2.3.1.86
   NADH + H+ + (2E)-Octenoyl-[acp] → Octanoyl-ACP + NAD  (cytosol)
   Genes: BCG53340.1

3. Octanoyl-[acyl-carrier protein]:malonyl-[acyl-carrier-protein] C-acyltransferase (decarboxylating) (rxn05343_c0), EC 2.3.1.179, 2.3.1.180, 2.3.1.41
   Octanoyl-ACP + Malonyl-acyl-carrierprotein- → CO2 + 3-oxodecanoyl-acp + ACP  (cytosol)
   Genes: BCG53811.1

4. (3R)-3-Hydroxydecanoyl-[acyl-carrier-protein]:NADP+ oxidoreductase (rxn05338_c0), EC 1.1.1.100, 2.3.1.85, 2.3.1.86
   (R)-3-Hydroxydecanoyl-[acyl-carrier protein] + NADP ⇌ 3-oxodecanoyl-acp + NADPH + H+  (cytosol)
   Genes: BCG55144.1

5. [Acyl-carrier-protein] acetyltransferase (rxn05458_c0)
   hexadecanoyl-acp + CoA + H+ ⇌ Palmitoyl-CoA + ACP  (cytosol)
   Genes: BCG54473.1

6. Malonyl-CoA:[acyl-carrier-protein] S-malonyltransferase (rxn05465_c0), EC 2.3.1.39, 2.3.1.85, 2.3.1.86
   H+ + Malonyl-CoA + ACP ⇌ CoA + Malonyl-acyl-carrierprotein-  (cytosol)
   Genes: BCG54473.1 or BCG53812.1

7. butyryl-[acyl-carrier protein]:malonyl-[acyl-carrier-protein] C-acyltransferase (decarboxylating) (rxn05346_c0), EC 2.3.1.179, 2.3.1.180, 2.3.1.41
   Butyryl-ACP + Malonyl-acyl-carrierprotein- → 3-Oxohexanoyl-[acp] + CO2 + ACP  (cytosol)
   Genes: BCG53811.1

8. (3R)-3-Hydroxyhexanoyl-[acyl-carrier-protein]:NADP+ oxidoreductase (rxn05337_c0), EC 1.1.1.100, 2.3.1.85, 2.3.1.86
   D-3-Hydroxyhexanoyl-[acp] + NADP ⇌ NADPH + 3-Oxohexanoyl-[acp]  (cytosol)
   Genes: BCG55144.1

9. acetyl-CoA:[acyl-carrier-protein] S-acetyltransferase (rxn05349_c0), EC 2.3.1.179, 2.3.1.180, 2.3.1.38
   Acetyl-CoA + ACP ⇌ CoA + Acetyl-ACP  (cytosol)
   Genes: BCG53812.1

10. Acyl-[acyl-carrier-protein]:malonyl-[acyl-carrier-protein] C-acyltransferase (decarboxylating) (rxn05347_c0), EC 2.3.1.179, 2.3.1.180, 2.3.1.41
   Acetyl-ACP + Malonyl-acyl-carrierprotein- → CO2 + Acetoacetyl-ACP + ACP  (cytosol)
   Genes: BCG53811.1

11. (3R)-3-Hydroxybutanoyl-[acyl-carrier protein]:NADP+ oxidoreductase (rxn05339_c0), EC 1.1.1.100, 2.3.1.85, 2.3.1.86
   NADP + (R)-3-Hydroxybutanoyl-[acyl-carrier protein] ⇌ NADPH + Acetoacetyl-ACP  (cytosol)
   Genes: BCG55144.1

12. hexanoyl-[acyl-carrier protein]:malonyl-[acyl-carrier-protein] C-acyltransferase (decarboxylating) (rxn05350_c0), EC 2.3.1.179, 2.3.1.180, 2.3.1.41
   Hexanoyl-ACP + H+ + Malonyl-acyl-carrierprotein- → 3-oxooctanoyl-acp + CO2 + ACP  (cytosol)
   Genes: BCG53811.1

13. (3R)-3-Hydroxyoctanoyl-[acyl-carrier-protein]:NADP+ oxidoreductase (rxn05341_c0), EC 1.1.1.100, 2.3.1.85, 2.3.1.86
   NADP + (R)-3-Hydroxyoctanoyl-[acyl-carrier protein] ⇌ NADPH + H+ + 3-oxooctanoyl-acp  (cytosol)
   Genes: BCG55144.1

14. FabH (rxn08766_c0), EC 2.3.1.180
   Acetyl-CoA + Malonyl-acyl-carrierprotein- → Acetoacetyl-ACP + CoA + CO2  (cytosol)
   Genes: BCG54863.1

15. Decanoyl-[acyl-carrier protein]:malonyl-[acyl-carrier-protein] C-acyltransferase (decarboxylating) (rxn05348_c0), EC 2.3.1.179, 2.3.1.180, 2.3.1.41
   Decanoyl-ACP + Malonyl-acyl-carrierprotein- → 3-oxododecanoyl-acp + CO2 + ACP  (cytosol)
   Genes: BCG53811.1

16. (3R)-3-Hydroxydodecanoyl-[acyl-carrier-protein]:NADP+ oxidoreductase (rxn05340_c0), EC 1.1.1.100, 2.3.1.85, 2.3.1.86
   D-3-Hydroxydodecanoyl-[acp] + NADP ⇌ NADPH + 3-oxododecanoyl-acp  (cytosol)
   Genes: BCG55144.1

17. dodecanoyl-[acyl-carrier-protein]:malonyl-[acyl-carrier-protein] C-acyltransferase (decarboxylating) (rxn05345_c0), EC 2.3.1.179, 2.3.1.180, 2.3.1.41
   Dodecanoyl-ACP + Malonyl-acyl-carrierprotein- → 3-oxotetradecanoyl-acp + CO2 + ACP  (cytosol)
   Genes: BCG53811.1

18. (3R)-3-Hydroxytetradecanoyl-[acyl-carrier-protein]:NADP+ oxidoreductase (rxn05342_c0), EC 1.1.1.100, 2.3.1.85, 2.3.1.86
   NADP + HMA ⇌ NADPH + 3-oxotetradecanoyl-acp  (cytosol)
   Genes: BCG55144.1

19. Tetradecanoyl-[acyl-carrier protein]:malonyl-[acyl-carrier-protein] C-acyltransferase (decarboxylating) (rxn05344_c0), EC 2.3.1.179, 2.3.1.180, 2.3.1.41
   Myristoyl-ACP + Malonyl-acyl-carrierprotein- → CO2 + 3-oxohexadecanoyl-acp + ACP  (cytosol)
   Genes: BCG53811.1

20. (3R)-3-Hydroxypalmitoyl-[acyl-carrier-protein]:NADP+ oxidoreductase (rxn05336_c0), EC 1.1.1.100, 2.3.1.85, 2.3.1.86
   R-3-hydroxypalmitoyl-acyl-carrierprotein- + NADP ⇌ 3-oxohexadecanoyl-acp + NADPH  (cytosol)
   Genes: BCG55144.1

21. (3R)-3-Hydroxybutanoyl-[acyl-carrier-protein] hydro-lyase (rxn05329_c0), EC 4.2.1.58
   (R)-3-Hydroxybutanoyl-[acyl-carrier protein] ⇌ But-2-enoyl-[acyl-carrier protein] + H2O  (cytosol)
   Genes: BCG53338.1

22. Butyryl-[acyl-carrier protein]:malonyl-CoA C-acyltransferase(decarboxylating, oxoacyl- and enoyl-reducing) (rxn05322_c0), EC 1.3.1.9, 2.3.1.86
   NADH + 2 H+ + But-2-enoyl-[acyl-carrier protein] → NAD + Butyryl-ACP  (cytosol)
   Genes: BCG53340.1

23. Decanoyl-[acyl-carrier protein]:malonyl-CoA C-acyltransferase(decarboxylating, oxoacyl- and enoyl-reducing) (rxn05327_c0), EC 1.3.1.9, 2.3.1.86
   (2E)-Decenoyl-[acp] + NADH + 2 H+ → NAD + Decanoyl-ACP  (cytosol)
   Genes: BCG53340.1

24. (3R)-3-Hydroxybutanoyl-[acyl-carrier-protein] hydro-lyase (rxn05330_c0), EC 2.3.1.85, 2.3.1.86, 4.2.1.58
   D-3-Hydroxyhexanoyl-[acp] ⇌ (2E)-Hexenoyl-[acp] + H2O  (cytosol)
   Genes: BCG53338.1

25. Hexanoyl-[acyl-carrier protein]:malonyl-CoA C-acyltransferase(decarboxylating, oxoacyl- and enoyl-reducing) (rxn05326_c0), EC 1.3.1.9, 2.3.1.86
   NADH + H+ + (2E)-Hexenoyl-[acp] → NAD + Hexanoyl-ACP  (cytosol)
   Genes: BCG53340.1

26. Palmitate:CoA ligase (AMP-forming) (rxn00947_c0), EC 6.2.1.3
   ATP + CoA + Palmitate → PPi + AMP + H+ + Palmitoyl-CoA  (cytosol)
   Genes: BCG54902.1 or BCG54387.1 or BCG55005.1

27. (3R)-3-Hydroxybutanoyl-[acyl-carrier-protein] hydro-lyase (rxn05331_c0), EC 2.3.1.85, 2.3.1.86, 4.2.1.58
   D-3-Hydroxydodecanoyl-[acp] ⇌ H2O + (2E)-Dodecenoyl-[acp]  (cytosol)
   Genes: BCG53338.1

28. Dodecanoyl-[acyl-carrier protein]:malonyl-CoA C-acyltransferase(decarboxylating, oxoacyl- and enoyl-reducing) (rxn05324_c0), EC 1.3.1.9, 2.3.1.86
   (2E)-Dodecenoyl-[acp] + NADH + 2 H+ → Dodecanoyl-ACP + NAD  (cytosol)
   Genes: BCG53340.1

29. Acetyl-CoA:carbon-dioxide ligase (ADP-forming) (rxn00533_c0), EC 6.4.1.2
   ATP + Acetyl-CoA + H2CO3 → ADP + Phosphate + H+ + Malonyl-CoA  (cytosol)
   Genes: BCG53099.1 or BCG53260.1 or BCG53098.1 or BCG54962.1 or BCG53098.1 or BCG54962.1

30. Tetradecanoyl-[acyl-carrier protein]:malonyl-CoA C-acyltransferase(decarboxylating, oxoacyl- and enoyl-reducing) (rxn05323_c0), EC 1.3.1.9, 2.3.1.86
   (2E)-Tetradecenoyl-[acp] + NADH + 2 H+ → NAD + Myristoyl-ACP  (cytosol)
   Genes: BCG53340.1

31. (3R)-3-Hydroxypalmitoyl-[acyl-carrier-protein] hydro-lyase (rxn05332_c0), EC 2.3.1.85, 2.3.1.86, 4.2.1.61
   R-3-hydroxypalmitoyl-acyl-carrierprotein- ⇌ H2O + (2E)-Hexadecenoyl-[acp]  (cytosol)
   Genes: BCG53338.1

32. Hexadecanoyl-[acyl-carrier protein]:malonyl-CoA C-acyltransferase(decarboxylating, oxoacyl- and enoyl-reducing) (rxn05328_c0), EC 1.3.1.9, 2.3.1.86
   (2E)-Hexadecenoyl-[acp] + NADH + H+ → NAD + hexadecanoyl-acp  (cytosol)
   Genes: BCG53340.1

Genes: BCG53338.1, BCG53811.1, BCG53340.1, BCG54863.1, BCG54473.1, BCG55144.1, BCG53812.1, BCG54902.1, BCG54387.1, BCG55005.1, BCG53099.1, BCG53260.1, BCG53098.1, BCG54962.1